Sulfur cycle - Prevotella herbatica
KEGG pathway pher01320
Organism: Prevotella herbatica (Prokaryotes > Bacteria > Bacteroidota > Prevotella)
The steps and any description are KEGG's general ones. This genome's genes are matched to them by orthology.
Class: Pathway map

## Reactions
  Hydrogen sulfide => L-Cysteine. O-Acetyl-L-serine + Hydrogen sulfide <=> L-Cysteine + Acetate (R00897, EC 2.5.1.47). Catalysed by cysteine synthase: prwr041_05670.

## Modules complete in this genome
  Cysteine biosynthesis, serine => cysteine (M00021)
